Pathway: alpha-Linolenic acid metabolism - Bacillus velezensis JS25R
KEGG pathway bmp00592
Organism: Bacillus velezensis JS25R (Prokaryotes > Bacteria > Bacilli > Bacillus)
Derived from the reference map by orthology, which does not show that the pathway is active here.
Class: Metabolism > Lipid metabolism

Reactions
- 3-Oxo-OPC8-CoA => OPC6-CoA. OPC6-CoA + Acetyl-CoA <=> CoA + 3-Oxo-OPC8-CoA (R07891, EC 2.3.1.16). Catalysed by acetyl-CoA acyltransferase: fadA (NG74_03144).
- 3-Oxo-OPC6-CoA => OPC4-CoA. OPC4-CoA + Acetyl-CoA <=> CoA + 3-Oxo-OPC6-CoA (R07895, EC 2.3.1.16). Catalysed by acetyl-CoA acyltransferase: fadA.
- 3-Oxo-OPC4-CoA => (+)-7-Isojasmonic acid CoA. (+)-7-Isojasmonic acid CoA + Acetyl-CoA <=> CoA + 3-Oxo-OPC4-CoA (R07899, EC 2.3.1.16). Catalysed by acetyl-CoA acyltransferase: fadA.
